blankName (saracardoso/Metabolic_Models): Pyrimidine metabolism
Organism: Homo sapiens
73 reactions and 75 genes.

1. MAR04030, EC 2.7.4.6
   ADP + CTP <-> ATP + CDP  (mitochondria)
   Genes: NME1-NME2 or NME3 or NME4 or NME5 or NME7 or NME6 or NME1 or NME2
   Evidence: PMID 132087

2. MAR04670, EC 2.7.4.6
   ADP + dCTP -> ATP + dCDP  (cytosol)
   Genes: NME1-NME2 or NME3 or NME4 or NME5 or NME7 or NME6 or NME1 or NME2
   Evidence: PMID 11768308, 2546816, 2832402 Closed in the default model.

3. MAR04512, EC 2.7.4.14
   ADP + dCDP <-> ATP + dCMP  (cytosol)
   Genes: CMPK1
   Evidence: PMID 10462544, 11912132

4. MAR04510, EC 3.1.3.5
   dCMP + H2O -> deoxycytidine + Pi  (cytosol)
   Genes: ACP3 or NT5C2 or NT5C1A or NT5C3A or NT5C or NT5E or NT5C3B or RBAK or NT5C1B or NT5M or NT5C1B-RDH14
   Evidence: PMID 11690631, 17405878, 6284244, 7999131 Closed in the default model.

5. MAR04513, EC 2.7.1.74
   ATP + deoxycytidine -> ADP + dCMP + H+  (cytosol)
   Genes: DCK
   Evidence: PMID 12036920, 1657002, 213049, 8399394, 9342341, 9593124

6. MAR04514, EC 3.5.4.14
   deoxycytidine + H2O -> deoxyuridine + NH3  (cytosol)
   Genes: AICDA or CDA Closed in the default model.

7. MAR06623, EC 2.7.1.21
   deoxyuridine + dGTP -> dGDP + dUMP + H+  (cytosol)
   Genes: TK1
   Evidence: PMID 11812127

8. MAR04642, EC 3.1.3.-
   dUMP + H2O -> deoxyuridine + Pi  (cytosol)
   Genes: NT5C or NT5M Closed in the default model.

9. MAR04644, EC 2.1.1.45
   5,10-methylene-THF + dUMP <-> dihydrofolate + dTMP  (cytosol)
   Genes: TYMS
   Evidence: PMID 15375535, 15992031, 34155, 3567221, 8621617

10. MAR04056, EC 3.1.3.5, 3.1.3.35
   dTMP + H2O -> Pi + thymidine  (cytosol)
   Genes: ACP3 or NT5C2 or NT5C1A or NT5C3A or NT5C or NT5E or NT5C3B or RBAK or NT5C1B or NT5M or NT5C1B-RDH14
   Evidence: PMID 14235544, 15262124, 15990964 Closed in the default model.

11. MAR04485, EC 2.4.2.1, 2.4.2.4
   2-deoxy-D-ribose-1-phosphate + thymine <-> Pi + thymidine  (cytosol)
   Genes: TYMP or PNP
   Evidence: PMID 15262124, 15990964

12. MAR04637, EC 2.7.4.12, 2.7.4.9
   ADP + dTDP <-> ATP + dTMP  (cytosol)
   Genes: DTYMK
   Evidence: PMID 8845311

13. MAR04675, EC 2.7.4.6
   ATP + dUDP -> ADP + dUTP  (mitochondria)
   Genes: NME1-NME2 or NME3 or NME4 or NME5 or NME7 or NME6 or NME1 or NME2
   Evidence: PMID 132087 Closed in the default model.

14. MAR04643, EC 3.6.1.23, 3.6.1.19
   dUTP + H2O -> dUMP + H+ + PPi  (mitochondria)
   Genes: ITPA or DUT
   Evidence: PMID 8631816

15. MAR06621, EC 1.17.4.1
   dUTP + H2O + oxidized thioredoxin <-> thioredoxin + UTP  (mitochondria)
   Genes: (RRM2B and TXN2 and RRM1 and RRM2) or (RRM2B and TXN and RRM1 and RRM2)
   Evidence: PMID 6997299, 8483833

16. Ribonucleoside-Diphosphate Reductase, EC 1.17.4.1
   thioredoxin + UTP -> dUTP + H2O + oxidized thioredoxin  (mitochondria)
   Evidence: PMID 6997299, 8483833 Closed in the default model.

17. MAR06615, EC 2.7.4.6
   dADP + dTTP -> dATP + dTDP  (mitochondria)
   Genes: NME1-NME2 or NME3 or NME4 or NME5 or NME7 or NME6 or NME1 or NME2
   Evidence: PMID 3026468 Closed in the default model.

18. MAR06612, EC 2.7.4.9
   dADP + dTDP -> dATP + dTMP  (mitochondria)
   Genes: DTYMK
   Evidence: PMID 8024690 Closed in the default model.

19. MAR04484, EC 3.1.3.5, 3.1.3.35
   dTMP + H2O -> Pi + thymidine  (mitochondria)
   Genes: ACP3 or NT5C2 or NT5C1A or NT5C3A or NT5C or NT5E or NT5C3B or RBAK or NT5C1B or NT5M or NT5C1B-RDH14
   Evidence: PMID 14235544, 15262124, 15990964 Closed in the default model.

20. DTMP Kinase in Mitochondria
   ATP + dTMP -> ADP + dTDP  (mitochondria)
   Genes: DTYMK
   Evidence: PMID 17403938 Closed in the default model.

21. MAR06616, EC 2.7.4.6
   dADP + dTTP -> dATP + dTDP  (nucleus)
   Genes: NME1-NME2 or NME3 or NME4 or NME5 or NME7 or NME6 or NME1 or NME2
   Evidence: PMID 3026468 Closed in the default model.

22. MAR03793, EC 2.6.1.40
   2-methyl-3-oxopropanoate + alanine -> D-3-amino-isobutanoate + pyruvate  (mitochondria)
   Genes: AGXT2
   Evidence: PMID 5773299 Closed in the default model.

23. MAR03931, EC 1.8.1.9
   H+ + NADPH + oxidized thioredoxin -> NADP+ + thioredoxin  (cytosol)
   Genes: TXNRD2 or TXNRD3 or TXNRD1
   Evidence: PMID 10462449, 11060283, 15110392

24. MAR04008, EC 2.7.4.14, 2.7.4.4
   ADP + UDP <-> ATP + UMP  (cytosol)
   Genes: CMPK1
   Evidence: PMID 10462544, 11912132, 132087, 7581800, 8867780

25. MAR03970, EC 3.1.3.5
   H2O + UMP -> Pi + uridine  (cytosol)
   Genes: NT5C2 or NT5C1A or NT5C3A or NT5C or NT5E or NT5C3B or NT5C1B or NT5M or NT5C1B-RDH14 Closed in the default model.

26. MAR03969, EC 2.7.1.48
   ITP + uridine -> H+ + IDP + UMP  (cytosol)
   Genes: UCK1 or UCK2 Closed in the default model.

27. MAR04579, EC 2.4.2.3
   Pi + uridine <-> ribose-1-phosphate + uracil  (cytosol)
   Genes: UPP2 or UPP1
   Evidence: PMID 8339277

28. MAR04343, EC 2.4.2.9
   PRPP + uracil -> PPi + UMP  (cytosol)
   Genes: UPRT Closed in the default model.

29. MAR04345, EC 1.3.1.2
   5,6-Dihydrouracil + NADP+ <-> H+ + NADPH + uracil  (cytosol)
   Genes: DPYD
   Evidence: PMID 15450176, 8429016

30. MAR05299, EC 2.7.1.48
   ATP + uridine -> ADP + H+ + UMP  (cytosol)
   Genes: UCK1 or UCK2 or UCKL1
   Evidence: PMID 11306702, 9923963 Closed in the default model.

31. MAR05352, EC 2.7.1.48
   dUTP + uridine -> dUDP + H+ + UMP  (cytosol)
   Genes: UCK1 or UCK2 or UCKL1
   Evidence: PMID 11306702, 11494055, 64250, 9923963 Closed in the default model.

32. MAR04673, EC 2.7.4.6
   ADP + dUTP <-> ATP + dUDP  (cytosol)
   Genes: NME1-NME2 or NME3 or NME4 or NME5 or NME7 or NME6 or NME1 or NME2
   Evidence: PMID 132087

33. MAR04034, EC 6.3.5.5
   2 ATP + glutamine + H2O + HCO3- -> 2 ADP + carbamoyl-phosphate + glutamate + 2 H+ + Pi  (cytosol)
   Genes: CAD
   Evidence: PMID 2472341, 29209, 8089153

34. MAR04036, EC 4.1.1.23
   H+ + orotidine-5-phosphate -> CO2 + UMP  (cytosol)
   Genes: UMPS
   Evidence: PMID 856170, 8631878, 9042911

35. MAR04059, EC 3.6.1.5, 3.6.1.6
   H2O + UDP -> H+ + Pi + UMP  (endoplasmic reticulum)
   Genes: ENTPD2 or ENTPD1 or ENTPD3 or CANT1 or ENTPD5 or ENTPD8 or ENTPD4 or ENTPD6
   Evidence: PMID 10858452

36. MAR04060, EC 3.6.1.5, 3.6.1.6
   H2O + UDP -> H+ + Pi + UMP  (extracellular)
   Genes: ENTPD2 or ENTPD1 or ENTPD3 or CANT1 or ENTPD5 or ENTPD8 or ENTPD4 or ENTPD6
   Evidence: PMID 10858452 Closed in the default model.

37. MAR04127, EC 3.6.1.8, 3.6.1.9, 3.6.1.45
   H2O + UDP-glucose -> glucose-1-phosphate + 2 H+ + UMP  (cytosol)
   Genes: ENPP3 or NUDT14 or ENPP1
   Evidence: PMID 11579996, 11946484, 12429023, 12846830, 1315502, 2822037, 2848456, 3001038, 4403504, 7532398, 7860751, 8001561 Closed in the default model.

38. MAR04177, EC 3.1.3.5
   CMP + H2O -> cytidine + Pi  (cytosol)
   Genes: ACP3 or NT5C2 or NT5C1A or NT5C3A or NT5C or NT5E or NT5C3B or RBAK or NT5C1B or NT5M or NT5C1B-RDH14
   Evidence: PMID 7479738

39. MAR04182, EC 2.7.1.-
   cytidine + GTP -> CMP + GDP + H+  (cytosol)
   Genes: FAM20B or FN3KRP or NOL9 or FN3K or FGGY Closed in the default model.

40. MAR04580, EC 3.5.4.5
   cytidine + H2O -> NH3 + uridine  (cytosol)
   Genes: AICDA or CDA or APOBEC4
   Evidence: PMID 17066440, 17560270, 17640070, 17672864, 18306229 Closed in the default model.

41. MAR04676, EC 2.7.1.48
   cytidine + dUTP -> CMP + dUDP + H+  (cytosol)
   Genes: UCK1 or UCK2 or UCKL1
   Evidence: PMID 11306702, 9923963 Closed in the default model.

42. MAR04179, EC 3.1.3.5
   CMP + H2O -> cytidine + Pi  (extracellular)
   Genes: ACP3 or NT5C2 or NT5C1A or NT5C3A or NT5C or NT5E or NT5C3B or RBAK or NT5C1B or NT5M or NT5C1B-RDH14
   Evidence: PMID 7479738 Closed in the default model.

43. MAR04192, EC 3.6.1.5
   CTP + H2O -> CDP + H+ + Pi  (extracellular)
   Genes: ENTPD1 or ENTPD3 or ENTPD8
   Evidence: PMID 15652174, 16752921, 17095758

44. MAR04183, EC 3.6.1.5
   CDP + H2O -> CMP + H+ + Pi  (extracellular)
   Genes: ENTPD1 or ENTPD3 or ENTPD8
   Evidence: PMID 15652174, 16752921, 17095758 Closed in the default model.

45. MAR04210, EC 2.7.1.40
   H+ + PEP + UDP -> pyruvate + UTP  (cytosol)
   Genes: PKM or PKLR
   Evidence: PMID 1009117, 7154942 Closed in the default model.

46. MAR06627, EC 2.7.1.40
   dTDP + H+ + PEP <-> dTTP + pyruvate  (cytosol)
   Genes: PKM or PKLR
   Evidence: PMID 8967971, 10585400

47. MAR06614, EC 2.7.4.6
   dADP + dTTP -> dATP + dTDP  (cytosol)
   Genes: NME1-NME2 or NME3 or NME4 or NME5 or NME7 or NME6 or NME1 or NME2
   Evidence: PMID 3026468 Closed in the default model.

48. MAR04635, EC 2.7.4.6
   ADP + dTTP -> ATP + dTDP  (cytosol)
   Genes: NME1-NME2 or NME3 or NME4 or NME5 or NME7 or NME6 or NME1 or NME2
   Evidence: PMID 132087 Closed in the default model.

49. MAR04006, EC 2.7.4.6
   ADP + UTP -> ATP + UDP  (cytosol)
   Genes: NME1-NME2 or NME3 or NME4 or NME5 or NME7 or NME6 or NME1 or NME2
   Evidence: PMID 132087 Closed in the default model.

50. MAR04032, EC 6.3.4.2
   ATP + NH3 + UTP -> ADP + CTP + H+ + Pi  (cytosol)
   Genes: CTPS2 or CTPS1
   Evidence: PMID 10064135, 7695960, 8365402, 932036

51. MAR04028, EC 2.7.4.6
   ADP + CTP -> ATP + CDP  (cytosol)
   Genes: NME1-NME2 or NME3 or NME4 or NME5 or NME7 or NME6 or NME1 or NME2
   Evidence: PMID 132087 Closed in the default model.

52. MAR04194, EC 6.3.4.2
   ATP + glutamine + H2O + UTP -> ADP + CTP + glutamate + 2 H+ + Pi  (cytosol)
   Genes: CTPS2 or CTPS1
   Evidence: PMID 16820675, 932036

53. MAR04211, EC 3.6.1.19
   H2O + UTP -> H+ + PPi + UMP  (extracellular)
   Genes: ITPA
   Evidence: PMID 15652174, 16752921, 17095758

54. MAR04346, EC 3.5.2.2
   5,6-Dihydrouracil + H2O -> 3-ureidopropionate + H+  (cytosol)
   Genes: DPYSL2 or DPYSL3 or DPYS
   Evidence: PMID 2827580 Closed in the default model.

55. MAR04470, EC 1.3.1.2
   H+ + NADH + thymine -> dihydrothymine + NAD+  (cytosol)
   Genes: DPYD
   Evidence: PMID 1260500, 8615641

56. MAR04736, EC 3.5.2.2
   dihydrothymine + H2O -> 3-ureidoisobutyrate + H+  (cytosol)
   Genes: DPYS
   Evidence: PMID 17065093 Closed in the default model.

57. MAR04819, EC 3.5.1.6
   3-ureidoisobutyrate + H+ + H2O -> CO2 + D-3-amino-isobutanoate + NH3  (cytosol)
   Genes: UPB1
   Evidence: PMID 10542323, 3678231 Closed in the default model.

58. Beta-Ureidopropionase (D-3-Amino-Isobutanoate Forming), EC 3.5.1.6
   3-ureidoisobutyrate + 2 H+ + H2O -> CO2 + D-3-amino-isobutanoate + NH4+  (cytosol)
   Genes: UPB1
   Evidence: PMID 11508704, 5773299 Closed in the default model.

59. MAR04471, EC 1.3.1.2
   H+ + NADH + thymine -> dihydrothymine + NAD+  (mitochondria)
   Genes: DPYD
   Evidence: PMID 1260500, 8615641

60. MAR04472, EC 1.3.1.2
   H+ + NADPH + thymine -> dihydrothymine + NADP+  (cytosol)
   Genes: DPYD
   Evidence: PMID 15450176

61. MAR04577, EC 2.4.2.10
   orotidine-5-phosphate + PPi <-> orotate + PRPP  (cytosol)
   Genes: UMPS
   Evidence: PMID 6338005

62. MAR04575, EC 1.3.5.2, 1.3.1.14
   (S)-dihydroorotate [cytosol] + ubiquinone [mitochondria] <-> orotate [cytosol] + ubiquinol [mitochondria]
   Genes: DHODH
   Evidence: PMID 184741, 199900, 216313, 2540819, 3733756, 6186531, 7196415, 8925840, 9179295

63. MAR04608, EC 3.5.2.3
   (S)-dihydroorotate + H2O -> H+ + N-carbamoyl-L-aspartate  (cytosol)
   Genes: CAD
   Evidence: PMID 2903106, 4831620 Closed in the default model.

64. MAR04050, EC 2.1.3.2
   H+ + N-carbamoyl-L-aspartate + Pi -> aspartate + carbamoyl-phosphate  (cytosol)
   Genes: CAD
   Evidence: PMID 13319326, 29209 Closed in the default model.

65. MAR04672, EC 3.5.4.13
   dCTP + H2O -> dUTP + NH3  (cytosol) Closed in the default model.

66. DUTP Diphosphatase
   dUTP + H2O -> dUMP + H+ + PPi  (cytosol) Closed in the default model.

67. MAR06622, EC 1.17.4.1
   thioredoxin + UTP -> dUTP + H2O + oxidized thioredoxin  (nucleus)
   Genes: (RRM2B and TXN2 and RRM1 and RRM2) or (RRM2B and TXN and RRM1 and RRM2)
   Evidence: PMID 6997299, 8483833 Closed in the default model.

68. MAR06624, EC 2.7.1.21
   deoxyuridine + dGTP -> dGDP + dUMP + H+  (mitochondria)
   Genes: TK2
   Evidence: PMID 11812127 Closed in the default model.

69. MAR08072
   2-deoxy-D-ribose-1-phosphate + H2O -> deoxyribose + Pi  (cytosol) Closed in the default model.

70. MAR08637
   cytosine + H2O -> NH3 + uracil  (cytosol)

71. 2-Deoxyguanosine 5-Triphosphate Pyrophosphohydrolase, EC 3.6.1.19
   H2O + dGTP <-> H+ + PPi + dGMP  (extracellular)
   Genes: ITPA
   Evidence: PMID 15652174, 16752921, 17095758

72. DTTP Nucleotidohydrolase, EC 3.6.1.39
   H2O + dTTP -> H+ + Pi + dTDP  (extracellular)
   Genes: ENTPD1 or ENTPD3 or ENTPD8
   Evidence: PMID 1320895, 6097526, 6297538 Closed in the default model.

73. DTDP Diphosphohydrolase, EC 3.6.1.5
   H2O + dTDP -> H+ + Pi + dTMP  (extracellular)
   Genes: ENTPD1 or ENTPD3 or ENTPD8
   Evidence: PMID 15652174, 16752921, 17095758 Closed in the default model.